Path2Models BMID000000140354: Reactions with no subsystem (part 1 of 8)
Organism: Streptomyces cattleya (strain ATCC 35852 / DSM 46488 / JCM 4925 / NBRC 14057 / NRRL 8057)
1010 reactions and 844 genes.

- isocitrate(3-) ⇌ citrate in the intracellular. citrate hydroxymutase (EC 4.2.1.3), encoded by SCAT_4671.
- citrate ⇌ acetate + oxaloacetate in the intracellular. citrate oxaloacetate-lyase (forming acetate from the pro-S carboxymethyl group of citrate) (EC 4.1.3.6), encoded by SCAT_4365 or SCAT_p0104 or SCAT_p0107 or SCAT_p1336 or SCAT_0863 or SCAT_0864 or SCAT_1837 or SCAT_2400 or MetaCyc_GJCM_5974_MONOMER or MetaCyc_GJCM_5977_MONOMER or MetaCyc_GJCM_7206_MONOMER or MetaCyc_GJCM_4402_MONOMER or MetaCyc_GJCM_4403_MONOMER or MetaCyc_GJCM_5797_MONOMER.
- H(+) + thioredoxin + trioxidosulfanidosulfate(1-) + O-acetyl-L-serine zwitterion ⇌ thioredoxin disulfide + acetate + L-cysteine zwitterion + HSO(3)(-) in the intracellular. O3-acetyl-L-serine:thiosulfate 2-amino-2-carboxyethyltransferase (reducing, L-cysteine-forming) (EC 2.5.1.47, 2.5.1.49, 4.2.99.8), encoded by SCAT_0784 or SCAT_1941 or SCAT_2691 or SCAT_5219.
- H(+) + acetate + L-methionine zwitterion ⇌ methanethiol + O-acetyl-L-homoserine zwitterion in the intracellular. O-acetyl-L-homoserine:methanethiol 3-amino-3-carboxypropyltransferase (EC 2.5.1.49, 4.2.99.10), encoded by MetaCyc_GJCM_5196_MONOMER.
- 2 CO(2) + methanethiol + ethene ⇌ 4-methylthio-2-oxobutanoate + hydroxyl in the intracellular. MNXR62620_i, no gene assigned.
- H(+) + Fe(2+) + hydrogen peroxide ⇌ Fe(3+) + H2O + hydroxyl in the intracellular. MNXR62621_i, no gene assigned.
- H(+) + 8-oxo-GTP ⇌ GTP + hydroxyl in the intracellular. MNXR62371_i, no gene assigned.
- H(+) + 8-oxo-dGTP ⇌ dGTP(3-) + hydroxyl in the intracellular. MNXR62372_i, no gene assigned.
- H2O + dGTP(3-) + an oxidized flavodoxin ⇌ a reduced flavodoxin + GTP in the intracellular. MNXR24366_i, no gene assigned.
- 7-oxoheptanoyl-[acyl-carrier-protein]: + an oxidized flavodoxin + H2O ⇌ a pimelyl-[acp] + a reduced flavodoxin + H(+) in the intracellular. RXN-13837, no gene assigned.
- H(+) + a pimelyl-[acp] + methanol ⇌ a pimelyl-[acp] methyl ester + H2O in the intracellular. MNXR21513_i (EC 3.1.1.85), no gene assigned.
- H(+) + an enoylpimelyl-[acp] methyl ester + NADPH ⇌ a pimelyl-[acp] methyl ester + NADP(+) in the intracellular. MNXR21512_i (EC 1.3.1.10), encoded by MetaCyc_GJCM_1007_MONOMER or MetaCyc_GJCM_5672_MONOMER.
- H(+) + NADPH + 3-oxo-eicosatrienoyl-CoA ⇌ NADP(+) + 3-hydroxy-eicosatrienoyl-CoA in the intracellular. MNXR62733_i (EC 1.1.1.100), encoded by MetaCyc_GJCM_6919_MONOMER or MetaCyc_GJCM_684_MONOMER or MetaCyc_GJCM_1008_MONOMER or MetaCyc_GJCM_1388_MONOMER or MetaCyc_GJCM_3613_MONOMER or MetaCyc_GJCM_5131_MONOMER or MetaCyc_GJCM_5238_MONOMER.
- H(+) + NADPH + an acetoacetyl-[acp] ⇌ NADP(+) + a (R)-3-hydroxybutanoyl-[acp] in the intracellular. MNXR23861_i (EC 1.1.1.100), encoded by MetaCyc_GJCM_6919_MONOMER or MetaCyc_GJCM_684_MONOMER or MetaCyc_GJCM_1008_MONOMER or MetaCyc_GJCM_1388_MONOMER or MetaCyc_GJCM_3613_MONOMER or MetaCyc_GJCM_5131_MONOMER or MetaCyc_GJCM_5238_MONOMER.
- H2O + a crotonyl-[acp] ⇌ a (R)-3-hydroxybutanoyl-[acp] in the intracellular. MNXR20006_i (EC 4.2.1.59), no gene assigned.
- H(+) + NADPH + 3-oxo-docosapentaenoyl-CoA ⇌ NADP(+) + 3-hydroxy-docosapentaenoyl-CoA in the intracellular. MNXR62989_i (EC 1.1.1.100), encoded by MetaCyc_GJCM_6919_MONOMER or MetaCyc_GJCM_684_MONOMER or MetaCyc_GJCM_1008_MONOMER or MetaCyc_GJCM_1388_MONOMER or MetaCyc_GJCM_3613_MONOMER or MetaCyc_GJCM_5131_MONOMER or MetaCyc_GJCM_5238_MONOMER.
- H(+) + 2-hexenal + NADPH ⇌ trans-2-hexenol + NADP(+) in the intracellular. MNXR22055_i (EC 1.1.1.-), no gene assigned.
- H(+) + 2-pentenal + NADPH ⇌ trans-2-pentenol + NADP(+) in the intracellular. MNXR22054_i (EC 1.1.1.-), no gene assigned.
- H(+) + (S)-2-hydroxy-2-ethyl-3-oxobutanoate + NADPH ⇌ (2R,3R)-2,3-dihydroxy-3-methylpentanoate + NADP(+) in the intracellular. MNXR3146_i (EC 1.1.1.86), encoded by MetaCyc_GJCM_4377_MONOMER.
- H(+) + cobalt-precorrin-6A + NADPH ⇌ cobalt-precorrin-6B + NADP(+) in the intracellular. MNXR1262_i, no gene assigned.
- H(+) + S-adenosyl-L-homocysteine + cobalt-precorrin-7 ⇌ S-adenosyl-L-methionine + cobalt-precorrin-6B in the intracellular. MNXR17541_i (EC 2.1.1.-), encoded by MetaCyc_GJCM_5311_MONOMER.
- H(+) + S-adenosyl-L-homocysteine + menaquinol-8 ⇌ S-adenosyl-L-methionine + 2-demethylmenaquinol-8 in the intracellular. MNXR710_i (EC 2.1.1.163), encoded by MetaCyc_GJCM_6660_MONOMER or MetaCyc_GJCM_3504_MONOMER.
- S-adenosyl-L-homocysteine + precorrin-2(7-) ⇌ S-adenosyl-L-methionine + precorrin-1(8-) in the intracellular. MNXR6043_i (EC 2.1.1.107), encoded by MetaCyc_GJCM_1046_MONOMER.
- H(+) + S-adenosyl-L-homocysteine + precorrin-1(8-) ⇌ S-adenosyl-L-methionine + uroporphyrinogen III(8-) in the intracellular. S-adenosyl-L-methionine:uroporphyrinogen-III C-methyltransferase (EC 2.1.1.107), encoded by MetaCyc_GJCM_5313_MONOMER.
- H(+) + S-adenosyl-L-homocysteine + acetate + precorrin-6A ⇌ precorrin-5(8-) + S-adenosyl-L-methionine + H2O in the intracellular. MNXR32316_i (EC 2.1.1.152), encoded by MetaCyc_GJCM_7275_MONOMER.
- S-adenosyl-L-homocysteine + N7-methylguanine46 in tRNA ⇌ guanine46 in tRNA + S-adenosyl-L-methionine in the intracellular. MNXR24845_i (EC 2.1.1.33), encoded by MetaCyc_GJCM_3424_MONOMER.
- 2 H(+) + S-adenosyl-L-methionine + cobalt-precorrin-7 ⇌ CO(2) + S-adenosyl-L-homocysteine + cobalt-precorrin-8x in the intracellular. MNXR9219_i (EC 2.1.1.196), encoded by MetaCyc_GJCM_5311_MONOMER.
- cobalt-precorrin-8x ⇌ cobyrinate in the intracellular. MNXR37818_i, no gene assigned.
- 2 H2O + 2 ATP + 2 L-glutamine zwitterion + cobyrinate ⇌ 3 H(+) + 2 ADP + 2 L-glutamate + 2 phosphate + cob(II)yrinic acid a,c diamide(4-) in the intracellular. MNXR63614_i (EC 6.3.5.11), encoded by MetaCyc_GJCM_6811_MONOMER or MetaCyc_GJCM_1044_MONOMER.
- 3 H(+) + flavin mononucleotide + 2 cob(I)yrinate a,c-diamide ⇌ FMNH2 + 2 cob(II)yrinic acid a,c diamide(4-) in the intracellular. MNXR62101_i (EC 1.16.8.1), encoded by MetaCyc_GJCM_5312_MONOMER.
- H(+) + NADH(2-) + FMNH2 + dioxygen ⇌ 5,6-dimethylbenzimidazole + D-erythrose 4-phosphate(2-) + unknown + NAD(+) in the intracellular. MNXR23444_i (EC 1.14.99.40), encoded by MetaCyc_GJCM_5312_MONOMER.
- CoA + pyruvate + NAD(+) ⇌ NADH(2-) + CO(2) + acetyl-CoA(4-) in the intracellular. pyruvate:NAD+ 2-oxidoreductase (CoA-acetylating) (EC 1.2.1.-, 1.2.1.51, 1.2.4.1, 1.8.1.4, 2.3.1.12), encoded by SCAT_0117 or SCAT_1303 or SCAT_1481 or SCAT_3047 or SCAT_3048 or SCAT_3049 or SCAT_3059 or SCAT_3060 or SCAT_3061 or SCAT_3812 or SCAT_4423 or SCAT_4424 or SCAT_4425 or SCAT_5423 or SCAT_p1478 or SCAT_p1479 or MetaCyc_GJCM_6211_MONOMER or MetaCyc_GJCM_7349_MONOMER or MetaCyc_GJCM_7350_MONOMER or MetaCyc_GJCM_100_MONOMER or MetaCyc_GJCM_3068_MONOMER.
- acetyl-CoA(4-) + Carboxybiotin-carboxyl-carrier protein ⇌ malonyl-CoA(5-) + Holo-[carboxylase] in the intracellular. Acetyl-CoA:carbon-dioxide ligase (ADP-forming) (EC 6.4.1.2), encoded by SCAT_5030 or SCAT_5031 or SCAT_5032 or SCAT_1855 or SCAT_3815.
- ATP + bicarbonate + Holo-[carboxylase] ⇌ Carboxybiotin-carboxyl-carrier protein + ADP + phosphate in the intracellular. biotin-carboxyl-carrier-protein:carbon-dioxide ligase (ADP-forming) (EC 6.3.4.14), encoded by SCAT_1855 or SCAT_3815 or SCAT_5032 or SCAT_5030 or SCAT_5031.
- 5,6,7,8-tetrahydrosarcinapterin + acetyl-CoA(4-) ⇌ 5-methyltetrahydrosarcinapterin(4-) + CoA + carbon monoxide(1+) in the intracellular. Tetrahydrosarcinapterin + Acetyl-CoA <=> 5-Methyl-H4SPT + CoA + CO (EC 2.3.1.-), encoded by SCAT_4759.
- H(+) + NADH(2-) + acetyl-CoA(4-) + acetaldehyde ⇌ CoA + acetoin + NAD(+) in the intracellular. acetyl-CoA:acetoin O-acetyltransferase (EC 2.3.1.190), no gene assigned.
- CoA + 2-oxoglutarate + NAD(+) ⇌ NADH(2-) + CO(2) + succinyl-CoA(5-) in the intracellular. 2-Oxoglutarate dehydrogenase complex (EC 1.2.1.52, 1.2.4.2, 1.8.1.4, 2.3.1.61), encoded by SCAT_0117 or SCAT_1303 or SCAT_1304 or SCAT_3504 or SCAT_3505 or SCAT_3812 or SCAT_4124 or SCAT_5423 or SCAT_p1480.
- 2 H(+) + 2-oxoglutarate + Enzyme N6-(lipoyl)lysine ⇌ CO(2) + [Dihydrolipoyllysine-residue succinyltransferase] S-succinyldihydrolipoyllysine in the intracellular. 2-oxoglutarate:[dihydrolipoyllysine-residue succinyltransferase]-lipoyllysine 2-oxidoreductase (decarboxylating, acceptor-succinylating) (EC 1.2.4.2), encoded by SCAT_0117 or SCAT_1303 or SCAT_1304 or SCAT_3504 or SCAT_3505 or SCAT_3812 or SCAT_4124 or SCAT_5423 or SCAT_p1480.
- H(+) + formate ⇌ CO(2) + H2 in the intracellular. R09094, encoded by SCAT_5453 or SCAT_5454 or MetaCyc_GJCM_6731_MONOMER.
- NAD(+) + (2R,3S)-3-isopropylmalate(2-) ⇌ NADH(2-) + CO(2) + 4-methyl-2-oxopentanoate in the intracellular. RXN-13158.c (EC 1.1.1.85), encoded by SCAT_4354 or MetaCyc_GJCM_4392_MONOMER.
- H(+) + 4-methyl-2-oxopentanoate + an [apo BCAA dehydrogenase E2 protein] N6-lipoyl-L-lysine ⇌ a [apo BCAA dehydrogenase E2 protein] N6-S-[3-methylbutanoyl]dihydrolipoyl-L-lysine + CO(2) in the intracellular. MNXR61998_i (EC 1.2.4.4), no gene assigned.
- a [apo BCAA dehydrogenase E2 protein] N6-S-[3-methylbutanoyl]dihydrolipoyl-L-lysine + CoA ⇌ an [apo BCAA dehydrogenase E2 protein] N6-dihydrolipoyl-L-lysine + isovaleryl-CoA in the intracellular. MNXR61993_i (EC 2.3.1.168), no gene assigned.
- isobutyryl-CoA + an [apo BCAA dehydrogenase E2 protein] N6-dihydrolipoyl-L-lysine ⇌ an [apo BCAA dehydrogenase E2 protein] N6-S-[2-methylpropanoyl]dihydrolipoyl-L-lysine + CoA in the intracellular. MNXR19382_i (EC 2.3.1.168), no gene assigned.
- H(+) + 3-methyl-2-oxobutanoate + an [apo BCAA dehydrogenase E2 protein] N6-lipoyl-L-lysine ⇌ an [apo BCAA dehydrogenase E2 protein] N6-S-[2-methylpropanoyl]dihydrolipoyl-L-lysine + CO(2) in the intracellular. MNXR61463_i (EC 1.2.4.4), no gene assigned.
- CO(2) + 2 reduced ferredoxin + succinyl-CoA ⇌ CoA + 2 oxidized ferredoxin + 2-oxoglutarate in the intracellular. MNXR61480_i (EC 1.2.7.3), encoded by MetaCyc_GJCM_3532_MONOMER.
- 2-oxoglutarate + L-lysinium(1+) ⇌ allysine zwitterion + L-glutamate in the intracellular. L-Lysine:2-oxoglutarate 6-aminotransferase (EC 2.6.1.36), encoded by SCAT_5685 or MetaCyc_GJCM_5733_MONOMER.
- H2O + a glutathione-toxin conjugate ⇌ a [Cys-Gly]-S-conjugate + L-glutamate in the intracellular. MNXR35949_i (EC 3.4.19.9), encoded by MetaCyc_GJCM_4875_MONOMER.
- putrescine + 2-oxoglutarate ⇌ 1-pyrroline + H2O + L-glutamate in the intracellular. putrescine aminotransferase (EC 2.6.1.82), encoded by MetaCyc_GJCM_5639_MONOMER.
- 1-pyrroline + H2O ⇌ 4-ammoniobutanal in the intracellular. R07408 (EC 1.4.3.10, 1.5.99.6, 2.6.1.82), no gene assigned.
- ATP + an N10-formyl-tetrahydrofolate + L-glutamate ⇌ ADP + an N10-formyl-tetrahydrofolate + phosphate in the intracellular. MNXR37110_i (EC 6.3.2.17), encoded by MetaCyc_GJCM_1741_MONOMER.
- 5,10-methenyl-tetrahydropteroyl-[γ-Glu](n) + H2O ⇌ an N10-formyl-tetrahydrofolate in the intracellular. MNXR22733_i (EC 3.5.4.9), encoded by MetaCyc_GJCM_3743_MONOMER or MetaCyc_GJCM_5713_MONOMER.
- a 5,10-methylene-tetrahydrofolate + ATP + L-glutamate ⇌ a 5,10-methylene-tetrahydrofolate + ADP + phosphate in the intracellular. MNXR37935_i (EC 6.3.2.17), encoded by MetaCyc_GJCM_1741_MONOMER.
- a tetrahydrofolate-glutamate + ATP + L-glutamate ⇌ a tetrahydrofolate-glutamate + ADP + phosphate in the intracellular. MNXR37108_i (EC 6.3.2.17), encoded by MetaCyc_GJCM_1741_MONOMER.
- H(+) + 2-oxoglutarate + an aminated amine donor ⇌ L-glutamate + a deaminated amine donor in the intracellular. MNXR62712_i (EC 2.6.1.-), no gene assigned.
- H(+) + an aminated amine donor + 3-[(1S)-cyclohex-3-en-1-yl)]-2-oxopropanoate ⇌ L-3-cyclohex-2'-enylalanine + a deaminated amine donor in the intracellular. MNXR62456_i (EC 2.6.1.-), no gene assigned.
- H(+) + 2 CoA + CO(2) + salinosporamide A ⇌ chloroethylmalonyl-CoA + L-3-cyclohex-2'-enylalanine + acetyl-CoA(4-) in the intracellular. MNXR62457_i, no gene assigned.
- NADH(2-) + 4-chloro-crotonyl-CoA + CO(2) ⇌ chloroethylmalonyl-CoA + NAD(+) in the intracellular. MNXR21672_i (EC 1.1.1.-), encoded by MetaCyc_GJCM_5796_MONOMER.
- H(+) + NADH(2-) + an oxidized electron acceptor ⇌ AH2 + NAD(+) in the intracellular. NADH:acceptor oxidoreductase (EC 1.6.99.3, 1.6.99.5), encoded by MetaCyc_GJCM_2649_MONOMER or MetaCyc_GJCM_3512_MONOMER or MetaCyc_GJCM_3513_MONOMER or MetaCyc_GJCM_3514_MONOMER or MetaCyc_GJCM_3515_MONOMER or MetaCyc_GJCM_3516_MONOMER or MetaCyc_GJCM_3517_MONOMER or MetaCyc_GJCM_3518_MONOMER or MetaCyc_GJCM_3519_MONOMER or MetaCyc_GJCM_3520_MONOMER or MetaCyc_GJCM_3522_MONOMER or MetaCyc_GJCM_3523_MONOMER or MetaCyc_GJCM_3524_MONOMER or MetaCyc_GJCM_3525_MONOMER or MetaCyc_GJCM_3538_MONOMER or MetaCyc_GJCM_3540_MONOMER or MetaCyc_GJCM_3541_MONOMER or MetaCyc_GJCM_3432_MONOMER or MetaCyc_GJCM_3521_MONOMER or MetaCyc_GJCM_3539_MONOMER or MetaCyc_GJCM_3543_MONOMER or MetaCyc_GJCM_3544_MONOMER or MetaCyc_GJCM_3545_MONOMER or MetaCyc_GJCM_3546_MONOMER or MetaCyc_GJCM_3949_MONOMER.
- AH2 + fumarate(2-) ⇌ succinate(2-) + an oxidized electron acceptor in the intracellular. succinate:acceptor oxidoreductase (EC 1.3.99.1), encoded by SCAT_3760 or SCAT_3761 or SCAT_3762 or SCAT_3763 or SCAT_3957 or SCAT_3958 or SCAT_5084 or SCAT_5085 or SCAT_5086 or MetaCyc_GJCM_3796_MONOMER or MetaCyc_GJCM_5124_MONOMER.
- pyruvate + AH2 ⇌ (S)-lactate + an oxidized electron acceptor in the intracellular. MNXR62000_i, no gene assigned.
- 2 H(+) + 2-iminoacetate + 5'-deoxyadenosine + L-methionine zwitterion + 4-methylphenol + an oxidized electron acceptor ⇌ S-adenosyl-L-methionine + AH2 + L-tyrosine zwitterion in the intracellular. MNXR57578_i (EC 4.1.99.19), no gene assigned.
- pyruvate + AH2 ⇌ (R)-lactate + an oxidized electron acceptor in the intracellular. (R)-2-hydroxy-acid:acceptor 2-oxidoreductase (EC 1.1.99.6), encoded by MetaCyc_GJCM_2923_MONOMER.
- H(+) + 2-acetyllactate + an oxidized electron acceptor ⇌ CO(2) + butane-2,3-dione + AH2 in the intracellular. MNXR63289_i, no gene assigned.
- AH2 + benzoylsuccinyl-CoA ⇌ 2-carboxymethyl-3-hydroxyphenylpropionyl-CoA + an oxidized electron acceptor in the intracellular. MNXR63676_i, encoded by MetaCyc_GJCM_6624_MONOMER or MetaCyc_GJCM_4899_MONOMER.
- AH2 + (2E)-3-[(3aS,4S,5R,7aS)-5-hydroxy-7a-methyl-1-oxo-octahydro-1H-inden-4-yl]prop-2-enoyl-CoA ⇌ 5-hydroxy-3-[(3aS,4S,5R,7aS)-7a-methyl-1,5-dioxo-octahydro-1H-inden-4-yl]propanoyl-CoA + an oxidized electron acceptor in the intracellular. MNXR62680_i (EC 1.3.99.-), encoded by MetaCyc_GJCM_2386_MONOMER.
- H(+) + NADPH + 3-[(3aS,4S,7aS)-7a-methyl-1,5-dioxo-octahydro-1H-inden-4-yl]propanoyl-CoA ⇌ 5-hydroxy-3-[(3aS,4S,5R,7aS)-7a-methyl-1,5-dioxo-octahydro-1H-inden-4-yl]propanoyl-CoA + NADP(+) in the intracellular. MNXR22342_i (EC 1.1.1.145), no gene assigned.
- H(+) + aldehyde + NADPH ⇌ NADP(+) + a primary alcohol in the intracellular. primary_alcohol:NADP+ oxidoreductase (EC 1.1.1.2, 1.1.1.71), encoded by MetaCyc_GJCM_6388_MONOMER or MetaCyc_GJCM_6976_MONOMER or MetaCyc_GJCM_7167_MONOMER or MetaCyc_GJCM_7516_MONOMER.
- a primary alcohol + 2 an oxidized cytochrome c550 ⇌ aldehyde + 2 a reduced cytochrome c550 in the intracellular. MNXR37387_i (EC 1.1.2.8), encoded by MetaCyc_GJCM_6388_MONOMER or MetaCyc_GJCM_6976_MONOMER or MetaCyc_GJCM_7167_MONOMER or MetaCyc_GJCM_7516_MONOMER.
- a primary alcohol + an oxidized azurin ⇌ aldehyde + a reduced azurin in the intracellular. alcohol:azurin oxidoreductase (EC 1.1.9.1), encoded by MetaCyc_GJCM_6388_MONOMER or MetaCyc_GJCM_6976_MONOMER or MetaCyc_GJCM_7167_MONOMER or MetaCyc_GJCM_7516_MONOMER.
- 2 an oxidized cytochrome cL + a primary alcohol ⇌ 2 a reduced cytochrome cL + aldehyde in the intracellular. MNXR37386_i (EC 1.1.2.7), encoded by MetaCyc_GJCM_6388_MONOMER or MetaCyc_GJCM_6976_MONOMER or MetaCyc_GJCM_7167_MONOMER or MetaCyc_GJCM_7516_MONOMER.
- H2O + dioxygen + monoamine ⇌ hydrogen peroxide + aldehyde + an alkylamine in the intracellular. MNXR63782_i (EC 1.4.3.4), encoded by MetaCyc_GJCM_6756_MONOMER.
- H2O + dioxygen + an alkylamine ⇌ H(+) + NH4(+) + hydrogen peroxide + aldehyde in the intracellular. RCH2NH2:oxygen oxidoreductase(deaminating)(flavin-containing) (EC 1.4.3.10, 1.4.3.12, 1.4.3.21, 1.4.3.22, 1.4.3.4, 1.4.3.5, 1.4.3.8), encoded by MetaCyc_GJCM_6756_MONOMER.
- H2O + aldehyde + NADP(+) ⇌ 2 H(+) + NADPH + fatty acid anion in the intracellular. aldehyde:NADP+ oxidoreductase (EC 1.2.1.4, 1.2.1.5), encoded by MetaCyc_GJCM_6513_MONOMER or MetaCyc_GJCM_7352_MONOMER or MetaCyc_GJCM_917_MONOMER or MetaCyc_GJCM_944_MONOMER or MetaCyc_GJCM_1414_MONOMER or MetaCyc_GJCM_2385_MONOMER or MetaCyc_GJCM_3836_MONOMER or MetaCyc_GJCM_3837_MONOMER or MetaCyc_GJCM_4509_MONOMER or MetaCyc_GJCM_4517_MONOMER or MetaCyc_GJCM_5459_MONOMER.
- H2O + an N-acylated aliphatic-L-amino acid ⇌ fatty acid anion + an aliphatic L-amino acid in the intracellular. MNXR61872_i (EC 3.5.1.14), encoded by MetaCyc_GJCM_5137_MONOMER.
- H2O + 1,2-diacyl-sn-glycerol ⇌ H(+) + 2-acylglycerol + fatty acid anion in the intracellular. 1,2-Diacyl-sn-glycerol acylhydrolase (EC 3.1.1.-, 3.1.1.3), no gene assigned.
- 2-acylglycerol ⇌ a monoacylglycerol in the intracellular. MNXR63184_i, no gene assigned.
- ATP + fatty acid anion + protein polypeptide chain ⇌ diphosphate(3-) + AMP + an acyl-protein thioester in the intracellular. Acid:protein ligase (AMP-forming) (EC 6.2.1.19), encoded by MetaCyc_GJCM_7222_MONOMER.
- Dimethylallyl diphosphate + 3-methyl-1-(2,4,6-trihydroxyphenyl)butan-1-one ⇌ H(+) + 4-prenylphlorisovalerophenone + diphosphate(3-) in the intracellular. MNXR63392_i (EC 2.5.1.-), encoded by MetaCyc_GJCM_3478_MONOMER.
- diphosphate(3-) + diprenylphlorisovalerophenone ⇌ 4-prenylphlorisovalerophenone + Dimethylallyl diphosphate in the intracellular. MNXR63391_i (EC 2.5.1.-), encoded by MetaCyc_GJCM_3478_MONOMER.
- diphosphate(3-) + diprenylphlorisobutyrophenone ⇌ 4-prenylphlorisobutyrophenone + Dimethylallyl diphosphate in the intracellular. MNXR63394_i (EC 2.5.1.-), encoded by MetaCyc_GJCM_3478_MONOMER.
- Dimethylallyl diphosphate + polynucleotide ⇌ diphosphate(3-) + a tRNA containing N6-dimethylallyladenosine in the intracellular. MNXR63935_i (EC 2.5.1.75), encoded by MetaCyc_GJCM_4601_MONOMER.
- 2'-deoxyribonucleoside triphosphate + DNA ⇌ diphosphate(3-) + DNA in the intracellular. Deoxynucleoside triphosphate:DNA deoxynucleotidyltransferase (EC 2.7.7.31, 2.7.7.49, 2.7.7.7), encoded by MetaCyc_GJCM_710_MONOMER or MetaCyc_GJCM_926_MONOMER or MetaCyc_GJCM_1019_MONOMER or MetaCyc_GJCM_1128_MONOMER or MetaCyc_GJCM_1177_MONOMER or MetaCyc_GJCM_1647_MONOMER or MetaCyc_GJCM_2867_MONOMER or MetaCyc_GJCM_2963_MONOMER or MetaCyc_GJCM_3139_MONOMER or MetaCyc_GJCM_4756_MONOMER or MetaCyc_GJCM_5113_MONOMER.
- H2O + DNA ⇌ a 5'-phospho terminated DNA + a 3'-hydroxy terminated DNA in the intracellular. MNXR61647_i (EC 3.1.21.7), encoded by MetaCyc_GJCM_2162_MONOMER.
- H2O + a RNA-DNA hybrid ⇌ DNA + a nucleoside monophosphate in the intracellular. MNXR61655_i (EC 3.1.26.4), encoded by MetaCyc_GJCM_4628_MONOMER.
- a tRNA precursor with a short 3' extension ⇌ an uncharged tRNA + a nucleoside monophosphate in the intracellular. MNXR38002_i (EC 3.1.13.5), encoded by MetaCyc_GJCM_4723_MONOMER.
- ribonucleoside diphosphate + an uncharged tRNA ⇌ a tRNA precursor with a short 3' extension + phosphate in the intracellular. MNXR38000_i (EC 2.7.7.56), encoded by MetaCyc_GJCM_1949_MONOMER.
- a tRNA precursor with a 5' extension and a short 3' extension ⇌ a single-stranded RNA + a tRNA precursor with a short 3' extension in the intracellular. MNXR19665_i (EC 3.1.26.5), encoded by MetaCyc_GJCM_1593_MONOMER or MetaCyc_GJCM_3143_MONOMER.
- RNase III mRNA processing substrate ⇌ RNase III processing product mRNA + 2 a single-stranded RNA in the intracellular. MNXR19663_i (EC 3.1.26.3), encoded by MetaCyc_GJCM_1593_MONOMER or MetaCyc_GJCM_4448_MONOMER.
- RNase E degradation substrate mRNA ⇌ a single-stranded RNA in the intracellular. MNXR19661_i (EC 3.1.26.12), encoded by MetaCyc_GJCM_1593_MONOMER.
- RNase E mRNA processing substrate ⇌ RNase E processing product mRNA + a single-stranded RNA in the intracellular. MNXR24321_i (EC 3.1.26.12), encoded by MetaCyc_GJCM_1593_MONOMER.
- 5S rRNA + 2 a single-stranded RNA ⇌ 9S rRNA in the intracellular. MNXR24322_i (EC 3.1.26.12), encoded by MetaCyc_GJCM_1593_MONOMER.
- a tRNA precursor with a 5' extension ⇌ a single-stranded RNA + an uncharged tRNA in the intracellular. MNXR24308_i (EC 3.1.26.5), encoded by MetaCyc_GJCM_1593_MONOMER.
- RNase G degradation substrate mRNA ⇌ 2 a single-stranded RNA in the intracellular. MNXR24323_i (EC 3.1.26.12), encoded by MetaCyc_GJCM_1593_MONOMER.
- a nucleoside monophosphate + polynucleotide ⇌ a tRNA precursor in the intracellular. MNXR61640_i (EC 3.1.13.5), encoded by MetaCyc_GJCM_4723_MONOMER.
- a tRNA precursor with a 5' extension and a short 3' extension ⇌ a tRNA precursor with a 5' extension + a nucleoside monophosphate in the intracellular. MNXR38001_i (EC 3.1.13.5), encoded by MetaCyc_GJCM_4723_MONOMER.
- ribonucleoside diphosphate + a tRNA precursor with a 5' extension ⇌ a tRNA precursor with a 5' extension and a short 3' extension + phosphate in the intracellular. MNXR37999_i (EC 2.7.7.56), encoded by MetaCyc_GJCM_1949_MONOMER.
- a polycistronic tRNA precursor ⇌ a tRNA precursor with a 5' extension and a short 3' extension + a polycistronic tRNA precursor in the intracellular. MNXR24313_i (EC 3.1.26.12), encoded by MetaCyc_GJCM_1593_MONOMER.
- a tRNA precursor with a 5' extension and a long 3' trailer ⇌ a tRNA precursor with a 5' extension and a short 3' extension + a nucleoside monophosphate in the intracellular. MNXR37998_i (EC 3.1.13.1), encoded by MetaCyc_GJCM_1593_MONOMER.
- H2O + oligonucleotide ⇌ a nucleoside monophosphate in the intracellular. MNXR61639_i (EC 3.1.13.3), encoded by MetaCyc_GJCM_1870_MONOMER.
- a nucleoside monophosphate ⇌ RNase II degradation substrate mRNA in the intracellular. MNXR36848_i (EC 3.1.13.1), encoded by MetaCyc_GJCM_1593_MONOMER.
- a tRNA precursor with a 5' extension and a long 3' trailer ⇌ a tRNA precursor with a 5' extension + a nucleoside monophosphate in the intracellular. MNXR37944_i (EC 3.1.13.1), encoded by MetaCyc_GJCM_1593_MONOMER.
- H2O + ribonucleoside triphosphate ⇌ H(+) + diphosphate(3-) + a nucleoside monophosphate in the intracellular. MNXR36946_i (EC 3.6.1.19), encoded by MetaCyc_GJCM_1434_MONOMER.
- DNA ⇌ a nucleoside monophosphate in the intracellular. MNXR37948_i (EC 3.1.11.-), encoded by MetaCyc_GJCM_710_MONOMER or MetaCyc_GJCM_1647_MONOMER or MetaCyc_GJCM_5337_MONOMER.
- Farnesyl diphosphate ⇌ diphosphate(3-) + (+)-germacrene D in the intracellular. MNXR57510_i (EC 4.2.3.77), encoded by MetaCyc_GJCM_2967_MONOMER.
- 2 Geranylgeranyl diphosphate ⇌ 2 diphosphate(3-) + all-trans-phytoene in the intracellular. geranylgeranyl-diphosphate:geranylgeranyl-diphosphate geranylgeranyltransferase (EC 2.5.1.-, 2.5.1.99), encoded by MetaCyc_GJCM_6119_MONOMER or MetaCyc_GJCM_6466_MONOMER or MetaCyc_GJCM_6761_MONOMER or MetaCyc_GJCM_4978_MONOMER or MetaCyc_GJCM_4979_MONOMER.
- 2 trans,trans,cis-Geranylgeranyl diphosphate ⇌ 2 diphosphate(3-) + 15-cis-phytoene in the intracellular. MNXR62927_i (EC 2.5.1.32), encoded by MetaCyc_GJCM_6119_MONOMER or MetaCyc_GJCM_6466_MONOMER or MetaCyc_GJCM_6761_MONOMER or MetaCyc_GJCM_4978_MONOMER or MetaCyc_GJCM_4979_MONOMER.
- plastoquinol-9 + 15,9'-di-cis-phytofluene ⇌ plastoquinone-9 + 15-cis-phytoene in the intracellular. MNXR22014_i (EC 1.3.5.5), encoded by MetaCyc_GJCM_6120_MONOMER or MetaCyc_GJCM_1217_MONOMER or MetaCyc_GJCM_4980_MONOMER.
- plastoquinol-9 + 9,9',15-tri-cis-zeta-carotene ⇌ plastoquinone-9 + 15,9'-di-cis-phytofluene in the intracellular. MNXR22015_i (EC 1.3.5.5), encoded by MetaCyc_GJCM_6120_MONOMER or MetaCyc_GJCM_1217_MONOMER or MetaCyc_GJCM_4980_MONOMER.
- 2 plastoquinol-9 + 9,9',15-tri-cis-zeta-carotene ⇌ 2 plastoquinone-9 + 15-cis-phytoene in the intracellular. MNXR21412_i (EC 1.3.5.5), encoded by MetaCyc_GJCM_6120_MONOMER or MetaCyc_GJCM_1217_MONOMER or MetaCyc_GJCM_4980_MONOMER.
- H(+) + plastoquinone-9 + NADPH ⇌ plastoquinol-9 + NADP(+) in the intracellular. MNXR62581_i (EC 1.6.5.2), encoded by MetaCyc_GJCM_6544_MONOMER.
- H(+) + an electron-transfer-related quinone + NADPH ⇌ NADP(+) + an electron-transfer-related quinol in the intracellular. MNXR49847_i (EC 1.6.5.10), encoded by MetaCyc_GJCM_7414_MONOMER.
- glycerone phosphate + an electron-transfer-related quinol ⇌ an electron-transfer-related quinone + sn-glycerol 3-phosphate(2-) in the intracellular. MNXR49865_i (EC 1.1.5.3), encoded by MetaCyc_GJCM_3699_MONOMER or MetaCyc_GJCM_5192_MONOMER.
- pyruvate + an electron-transfer-related quinol ⇌ an electron-transfer-related quinone + (R)-lactate in the intracellular. MNXR49244_i (EC 1.1.5.-), no gene assigned.
- L-glutamine residue + sn-glycerol 3-phosphate(2-) ⇌ an ubiquinol + glycerone phosphate in the intracellular. MNXR63900_i (EC 1.1.5.3), encoded by MetaCyc_GJCM_3699_MONOMER or MetaCyc_GJCM_5192_MONOMER.
- succinate(2-) + L-glutamine residue ⇌ an ubiquinol + fumarate(2-) in the intracellular. MNXR64189_i (EC 1.3.5.1), encoded by MetaCyc_GJCM_3793_MONOMER or MetaCyc_GJCM_3794_MONOMER or MetaCyc_GJCM_3796_MONOMER or MetaCyc_GJCM_3990_MONOMER or MetaCyc_GJCM_3991_MONOMER or MetaCyc_GJCM_5124_MONOMER.
- ethanol + L-glutamine residue ⇌ an ubiquinol + acetaldehyde in the intracellular. MNXR62271_i (EC 1.1.5.5), encoded by MetaCyc_GJCM_6388_MONOMER or MetaCyc_GJCM_6976_MONOMER or MetaCyc_GJCM_7167_MONOMER or MetaCyc_GJCM_7516_MONOMER.
- 4 H(+) + 2 H2O + 2 L-glutamine residue ⇌ 4 H(+) + 2 an ubiquinol + dioxygen in the intracellular. MNXR63906_i (EC 1.10.3.-), encoded by MetaCyc_GJCM_3213_MONOMER or MetaCyc_GJCM_3214_MONOMER.
- 5 H(+) + 2 H2O + 2 L-glutamine residue ⇌ 5 H(+) + 2 an ubiquinol + dioxygen in the intracellular. MNXR62587_i (EC 1.10.3.10, 1.10.3.11), encoded by MetaCyc_GJCM_3213_MONOMER or MetaCyc_GJCM_3214_MONOMER.
- nitrite + H2O + L-glutamine residue ⇌ an ubiquinol + nitrate in the intracellular. MNXR63940_i (EC 1.7.99.4), encoded by MetaCyc_GJCM_7298_MONOMER or MetaCyc_GJCM_7299_MONOMER or MetaCyc_GJCM_7300_MONOMER or MetaCyc_GJCM_7301_MONOMER.
- H(+) + an ubiquinol + (S)-1-pyrroline-5-carboxylate ⇌ L-proline + L-glutamine residue in the intracellular. MNXR63984_i, encoded by MetaCyc_GJCM_4390_MONOMER.
- (S)-dihydroorotate + L-glutamine residue ⇌ an ubiquinol + orotate in the intracellular. MNXR63948_i (EC 1.3.5.2, 1.3.99.11), encoded by MetaCyc_GJCM_5390_MONOMER.
- H(+) + NADH(2-) + L-glutamine residue ⇌ an ubiquinol + NAD(+) in the intracellular. MNXR63912_i (EC 1.6.5.3, 1.6.5.9), encoded by MetaCyc_GJCM_3432_MONOMER or MetaCyc_GJCM_3521_MONOMER or MetaCyc_GJCM_3539_MONOMER or MetaCyc_GJCM_3543_MONOMER or MetaCyc_GJCM_3544_MONOMER or MetaCyc_GJCM_3545_MONOMER or MetaCyc_GJCM_3546_MONOMER or MetaCyc_GJCM_3949_MONOMER.
- 5 H(+) + NADH(2-) + L-glutamine residue ⇌ 4 H(+) + an ubiquinol + NAD(+) in the intracellular. MNXR62045_i (EC 1.6.5.3), encoded by MetaCyc_GJCM_3432_MONOMER or MetaCyc_GJCM_3521_MONOMER or MetaCyc_GJCM_3539_MONOMER or MetaCyc_GJCM_3543_MONOMER or MetaCyc_GJCM_3544_MONOMER or MetaCyc_GJCM_3545_MONOMER or MetaCyc_GJCM_3546_MONOMER or MetaCyc_GJCM_3949_MONOMER.
- 2 a reduced c-type cytochrome + L-glutamine residue ⇌ an ubiquinol + 2 ferricytochrome c in the intracellular. MNXR61449_i (EC 1.10.2.2), encoded by MetaCyc_GJCM_6360_MONOMER or MetaCyc_GJCM_1268_MONOMER or MetaCyc_GJCM_1269_MONOMER or MetaCyc_GJCM_1270_MONOMER.
- H2O + pyruvate + L-glutamine residue ⇌ CO(2) + an ubiquinol + acetate in the intracellular. MNXR62394_i (EC 1.2.5.1), encoded by MetaCyc_GJCM_6211_MONOMER or MetaCyc_GJCM_7349_MONOMER or MetaCyc_GJCM_7350_MONOMER or MetaCyc_GJCM_100_MONOMER.